Pathway: Thiamine metabolism - Klebsiella pneumoniae blaNDM-1
KEGG pathway kpb00730
Organism: Klebsiella pneumoniae blaNDM-1 (Prokaryotes > Bacteria > Enterobacteria > Klebsiella)
The steps and any description are KEGG's general ones. This genome's genes are matched to them by orthology.
Class: Metabolism > Metabolism of cofactors and vitamins

[Thiamine biosynthesis, prokaryotes, AIR (+ DXP/tyrosine) => TMP/TPP (module M00127, complete in this genome)]
1) Sulfur-carrier protein => Adenylyl-[sulfur-carrier protein]. Sulfur-carrier protein + ATP <=> Adenylyl-[sulfur-carrier protein] + Diphosphate (R07459, EC 2.7.7.73). Catalysed by sulfur carrier protein ThiS adenylyltransferase: FH42_18230.
2) Adenylyl-[sulfur-carrier protein] => Thiocarboxy-[sulfur-carrier protein]. [Enzyme]-S-sulfanylcysteine + Adenylyl-[sulfur-carrier protein] + Reduced acceptor <=> AMP + Thiocarboxy-[sulfur-carrier protein] + [Enzyme]-cysteine + Acceptor (R07461, EC 2.8.1.4). Catalysed by tRNA uracil 4-sulfurtransferase: FH42_22805.
3) New starting compound: L-Tyrosine => Iminoglycine. L-Tyrosine + S-Adenosyl-L-methionine + Reduced acceptor <=> Iminoglycine + 4-Cresol + 5'-Deoxyadenosine + L-Methionine + Acceptor (R10246, EC 4.1.99.19). Catalysed by 2-iminoacetate synthase: thiH (FH42_18215).
4) 1-Deoxy-D-xylulose 5-phosphate + Iminoglycine + Thiocarboxy-[sulfur-carrier protein] => 2-[(2R,5Z)-2-Carboxy-4-methylthiazol-5(2H)-ylidene]ethyl phosphate. 1-Deoxy-D-xylulose 5-phosphate + Iminoglycine + Thiocarboxy-[sulfur-carrier protein] <=> 2-[(2R,5Z)-2-Carboxy-4-methylthiazol-5(2H)-ylidene]ethyl phosphate + Sulfur-carrier protein + 2 H2O (R10247, EC 2.8.1.10). Catalysed by thiazole synthase: FH42_18220.
5) 2-[(2R,5Z)-2-Carboxy-4-methylthiazol-5(2H)-ylidene]ethyl phosphate => 2-(2-Carboxy-4-methylthiazol-5-yl)ethyl phosphate. Reaction R09977. No gene is listed for this step.
6) New starting compound: Aminoimidazole ribotide => 4-Amino-2-methyl-5-(phosphooxymethyl)pyrimidine. Aminoimidazole ribotide + S-Adenosyl-L-methionine <=> 4-Amino-2-methyl-5-(phosphooxymethyl)pyrimidine + 5'-Deoxyadenosine + L-Methionine + Formate + CO (R03472, EC 4.1.99.17). Catalysed by phosphomethylpyrimidine synthase: FH42_18240.
7) 4-Amino-2-methyl-5-(phosphooxymethyl)pyrimidine => 4-Amino-5-hydroxymethyl-2-methylpyrimidine diphosphate. ATP + 4-Amino-2-methyl-5-(phosphooxymethyl)pyrimidine <=> ADP + 4-Amino-5-hydroxymethyl-2-methylpyrimidine diphosphate (R04509, EC 2.7.4.7). Catalysed by hydroxymethylpyrimidine/phosphomethylpyrimidine kinase: FH42_08865.
8) 4-Amino-5-hydroxymethyl-2-methylpyrimidine diphosphate + 2-(2-Carboxy-4-methylthiazol-5-yl)ethyl phosphate => Thiamin monophosphate. 4-Amino-5-hydroxymethyl-2-methylpyrimidine diphosphate + 2-(2-Carboxy-4-methylthiazol-5-yl)ethyl phosphate <=> Thiamin monophosphate + Diphosphate + CO2 (R10712, EC 2.5.1.3). Catalysed by thiamine-phosphate pyrophosphorylase: FH42_18235.
9) Thiamin monophosphate => Thiamin diphosphate. ATP + Thiamin monophosphate <=> ADP + Thiamin diphosphate (R00617, EC 2.7.4.16). Catalysed by thiamine-monophosphate kinase: FH42_22775.

[Thiamine salvage pathway, HMP/HET => TMP (module M00899, complete in this genome)]
1) 5-(2-Hydroxyethyl)-4-methylthiazole => 4-Methyl-5-(2-phosphooxyethyl)thiazole. ATP + 5-(2-Hydroxyethyl)-4-methylthiazole <=> ADP + 4-Methyl-5-(2-phosphooxyethyl)thiazole (R04448, EC 2.7.1.50). Catalysed by hydroxyethylthiazole kinase: FH42_08870.
2) New starting compound: 4-Amino-5-hydroxymethyl-2-methylpyrimidine => 4-Amino-2-methyl-5-(phosphooxymethyl)pyrimidine. ATP + 4-Amino-5-hydroxymethyl-2-methylpyrimidine <=> ADP + 4-Amino-2-methyl-5-(phosphooxymethyl)pyrimidine (R03471, EC 2.7.1.49). Catalysed by hydroxymethylpyrimidine/phosphomethylpyrimidine kinase: FH42_08865.
3) 4-Amino-2-methyl-5-(phosphooxymethyl)pyrimidine => 4-Amino-5-hydroxymethyl-2-methylpyrimidine diphosphate. Reaction R04509 (FH42_08865), as in step 7 of module M00127.
4) 4-Amino-5-hydroxymethyl-2-methylpyrimidine diphosphate + 4-Methyl-5-(2-phosphooxyethyl)thiazole => Thiamin monophosphate. 4-Amino-5-hydroxymethyl-2-methylpyrimidine diphosphate + 4-Methyl-5-(2-phosphooxyethyl)thiazole <=> Diphosphate + Thiamin monophosphate (R03223, EC 2.5.1.3). Catalysed by thiamine-phosphate pyrophosphorylase: FH42_18235.

[Further reactions]
- Thiamin monophosphate => Thiamine. Thiamin monophosphate + H2O <=> Thiamine + Orthophosphate (R02135, EC 3.1.3.1, 3.1.3.100). Catalysed by alkaline phosphatase: FH42_22555; ribosome biogenesis GTPase / thiamine phosphate phosphatase: FH42_19160.
- Thiamin diphosphate => Thiamin monophosphate. Thiamin diphosphate + H2O <=> Thiamin monophosphate + Orthophosphate (R00615, EC 3.6.1.-). Catalysed by ribosome biogenesis GTPase / thiamine phosphate phosphatase: FH42_19160.
- Thiamin diphosphate => Thiamin triphosphate. Thiamin diphosphate + ADP <=> Thiamin triphosphate + AMP (R11319, EC 2.7.4.3). Catalysed by adenylate kinase: adk (FH42_23220).
- Thiamine => 4-Amino-5-hydroxymethyl-2-methylpyrimidine + 5-(2-Hydroxyethyl)-4-methylthiazole. Thiamine + H2O <=> 4-Amino-5-hydroxymethyl-2-methylpyrimidine + 5-(2-Hydroxyethyl)-4-methylthiazole + H+ (R02133, EC 3.5.99.2). Catalysed by thiaminase (transcriptional activator TenA): FH42_05025, FH42_04655.
- Thiamine => Thiamin monophosphate. ATP + Thiamine <=> ADP + Thiamin monophosphate (R02134, EC 2.7.1.89). Catalysed by thiamine kinase: thiK (FH42_01365).
- 4-Amino-5-aminomethyl-2-methylpyrimidine => 4-Amino-5-hydroxymethyl-2-methylpyrimidine. 4-Amino-5-aminomethyl-2-methylpyrimidine + H2O <=> 4-Amino-5-hydroxymethyl-2-methylpyrimidine + Ammonia (R09993, EC 3.5.99.2). Catalysed by thiaminase (transcriptional activator TenA): FH42_05025, FH42_04655.
- D-Glyceraldehyde 3-phosphate + Pyruvate => 1-Deoxy-D-xylulose 5-phosphate. Pyruvate + D-Glyceraldehyde 3-phosphate <=> 1-Deoxy-D-xylulose 5-phosphate + CO2 (R05636, EC 2.2.1.7). Catalysed by 1-deoxy-D-xylulose-5-phosphate synthase: FH42_22790.
- [Enzyme]-cysteine + L-Cysteine => [Enzyme]-S-sulfanylcysteine. [Enzyme]-cysteine + L-Cysteine <=> [Enzyme]-S-sulfanylcysteine + L-Alanine (R07460, EC 2.8.1.7). Catalysed by cysteine desulfurase: FH42_10415.

[Compounds on the reference map, across all species]
NAD+; Pyridoxal phosphate; Pyruvate; Glycine; Thiamin diphosphate; L-Tyrosine; L-Cysteine; D-Glyceraldehyde 3-phosphate; Thiamine; Thiamin monophosphate; 4-Amino-5-hydroxymethyl-2-methylpyrimidine; Thiamine acetic acid; Thiamin triphosphate; Aminoimidazole ribotide; 5-(2-Hydroxyethyl)-4-methylthiazole; 4-Methyl-5-(2-phosphooxyethyl)thiazole; 4-Amino-2-methyl-5-(phosphooxymethyl)pyrimidine; 4-Amino-5-hydroxymethyl-2-methylpyrimidine diphosphate; Thiamine aldehyde; 1-Deoxy-D-xylulose 5-phosphate; Iminoglycine; Sulfur-carrier protein; [Enzyme]-cysteine; [Enzyme]-S-sulfanylcysteine; Adenylyl-[sulfur-carrier protein]; Thiocarboxy-[sulfur-carrier protein]; N-Formyl-4-amino-5-aminomethyl-2-methylpyrimidine; 2-[(2R,5Z)-2-Carboxy-4-methylthiazol-5(2H)-ylidene]ethyl phosphate; 2-(2-Carboxy-4-methylthiazol-5-yl)ethyl phosphate; 4-Amino-5-aminomethyl-2-methylpyrimidine; ADP-5-ethyl-4-methylthiazole-2-carboxylate

[Modules complete in this genome]
- Thiamine biosynthesis, prokaryotes, AIR (+ DXP/tyrosine) => TMP/TPP (M00127)
- Thiamine salvage pathway, HMP/HET => TMP (M00899)

[Related pathways]
- Glycolysis / Gluconeogenesis; Purine metabolism; Glycine, serine and threonine metabolism; Cysteine and methionine metabolism; Phenylalanine, tyrosine and tryptophan biosynthesis; Vitamin B6 metabolism
